EcuniculiEcunIII-L (maureencarey/paradigm): Nucleotide Salvage Pathway
Organism: an organism or community that the file does not name
37 reactions and 16 genes.
The model file names no subsystems; reactions are grouped by the subsystem or pathway that their identifiers have in BiGG, VMH, KEGG or MetaCyc, so a group may be only a fragment of its pathway.

- Adenosine + ATP => ADP + AMP + H+ in the cytosol. Adenosine kinase (EC 2.7.1.20, 2.7.1.74), encoded by M970_060600-t41_1-p1.
- ATP + Deoxyuridine => ADP + DUMP + H+ in the cytosol. Deoxyuridine kinase (ATP:Deoxyuridine) (EC 2.7.1.21, 2.7.1.145), encoded by M970_010560-t41_1-p1.
- ATP + DUMP => ADP + DUDP in the cytosol. Uridylate kinase (dUMP) (EC 2.7.4.9, 2.7.4.13, 2.7.4.4), encoded by M970_031200-t41_1-p1.
- ATP + DUDP => ADP + DUTP in the cytosol. Nucleoside-diphosphate kinase (ATP:dUDP) (EC 2.7.4.6), encoded by M970_061520-t41_1-p1.
- DUTP + H2O => DUMP + H+ + Diphosphate in the cytosol. DUTP diphosphatase (EC 3.6.1.23, 3.6.1.9, 3.6.1.-), encoded by M970_060380-t41_1-p1.
- DUMP + 5,10-Methylenetetrahydrofolate => 7,8-Dihydrofolate + DTMP in the cytosol. Thymidylate synthase (EC 2.1.1.45), encoded by M970_080050-t41_1-p1.
- ATP + DTMP => ADP + DTDP in the cytosol. DTMP kinase (EC 2.7.4.9, 2.7.4.13, 2.7.4.12), encoded by M970_041170-t41_1-p1.
- ATP + DTDP => ADP + DTTP in the cytosol. Nucleoside-diphosphate kinase (ATP:dTDP) (EC 2.7.4.6), encoded by M970_061520-t41_1-p1.
- ADP + Glutaredoxin (reduced) => DADP + Glutaredoxin (oxidized) + H2O in the cytosol. Ribonucleoside-diphosphate reductase (ADP) (glutaredoxin), encoded by M970_051390-t41_1-p1.
- ATP + DADP => ADP + DATP in the cytosol. Nucleoside-diphosphate kinase (ATP:dADP) (EC 2.7.4.6), encoded by M970_061520-t41_1-p1.
- GDP + Glutaredoxin (reduced) => DGDP + Glutaredoxin (oxidized) + H2O in the cytosol. Ribonucleoside-diphosphate reductase (GDP) (glutaredoxin), encoded by M970_051390-t41_1-p1.
- ATP + DGDP => ADP + DGTP in the cytosol. Nucleoside-diphosphate kinase (ATP:dGDP) (EC 2.7.4.6), encoded by M970_061520-t41_1-p1.
- Glutaredoxin (reduced) + UDP => DUDP + Glutaredoxin (oxidized) + H2O in the cytosol. Ribonucleoside-diphosphate reductase (UDP) (glutaredoxin), encoded by M970_051390-t41_1-p1.
- ATP + DAMP => ADP + DADP in the cytosol. Deoxyadenylate kinase (EC 2.7.4.11, 2.7.4.3, 2.7.4.13), encoded by M970_060600-t41_1-p1 or M970_100880-t41_1-p1.
- ATP + GMP => ADP + GDP in the cytosol. Guanylate kinase (GMP:ATP) (EC 2.7.4.8), encoded by M970_011080-t41_1-p1.
- Guanine + H2O + H+ => Ammonium + Xanthine in the cytosol. Guanine deaminase (EC 3.5.4.3), encoded by M970_092000-t41_1-p1.
- ATP + Thymidine => ADP + DTMP + H+ in the cytosol. Thymidine kinase (ATP:thymidine) (EC 2.7.1.21, 2.7.1.145), encoded by M970_010560-t41_1-p1.
- ATP + UMP => ADP + UDP in the cytosol. UMP kinase (EC 2.7.4.22, 2.7.4.14, 2.7.4.4), encoded by M970_031200-t41_1-p1.
- AMP + GTP => ADP + GDP in the cytosol. Adentylate kinase (GTP) (EC 2.7.4.10, 2.7.4.4), encoded by M970_011080-t41_1-p1 or M970_060600-t41_1-p1.
- 2 ATP + H+ => P1,P4-Bis(5'-adenosyl) tetraphosphate + Diphosphate in the cytosol. Ap4A synthetase (EC 2.7.7), encoded by M970_040510-t41_1-p1.
- Cytosine + H2O + H+ => Ammonium + Uracil in the cytosol. Cytosine deaminase (EC 3.5.4.1), encoded by M970_092000-t41_1-p1.
- ATP + DGMP => ADP + DGDP in the cytosol. Deoxyguanylate kinase (dGMP:ATP) (EC 2.7.4.13, 2.7.4.12, 2.7.4.8), encoded by M970_011080-t41_1-p1.
- H+ + Malonate semialdehyde + Nicotinamide adenine dinucleotide phosphate - reduced => 3-Hydroxypropanoate + Nicotinamide adenine dinucleotide phosphate in the cytosol. Malonic semialdehyde reductase (EC 1.1.1.298, 1.1.1.-), encoded by M970_081190-t41_1-p1.
- ATP + GDP => ADP + GTP in the cytosol. Nucleoside-diphosphate kinase (ATP:GDP) (EC 2.7.4.6), encoded by M970_061520-t41_1-p1.
- ATP + UDP => ADP + UTP in the cytosol. Nucleoside-diphosphate kinase (ATP:UDP) (EC 2.7.4.6), encoded by M970_061520-t41_1-p1.
- GDP + Reduced thioredoxin => DGDP + H2O + Oxidized thioredoxin in the cytosol. Ribonucleoside-diphosphate reductase (GDP) (EC 1.17.4.1), encoded by (M970_060670-t41_1-p1 and M970_100840-t41_1-p1) or M970_100840-t41_1-p1.
- AMP + ATP => 2 ADP in the cytosol. Adenylate kinase (EC 2.7.4.3), encoded by M970_060600-t41_1-p1 or M970_100880-t41_1-p1.
- AMP + ITP => ADP + IDP in the cytosol. Adentylate kinase (ITP), encoded by M970_060600-t41_1-p1.
- ATP + CMP => ADP + CDP in the cytosol. Cytidylate kinase (CMP) (EC 2.7.4.25, 2.7.4.14), encoded by M970_031200-t41_1-p1.
- ATP + CDP => ADP + CTP in the cytosol. Nucleoside-diphosphate kinase (ATP:CDP) (EC 2.7.4.6), encoded by M970_061520-t41_1-p1.
- CDP + Reduced thioredoxin => DCDP + H2O + Oxidized thioredoxin in the cytosol. Ribonucleoside-diphosphate reductase (CDP) (EC 1.17.4.1), encoded by (M970_060670-t41_1-p1 and M970_100840-t41_1-p1) or M970_100840-t41_1-p1.
- ATP + DCDP => ADP + DCTP in the cytosol. Nucleoside-diphosphate kinase (ATP:dCDP) (EC 2.7.4.6), encoded by M970_061520-t41_1-p1.
- CDP + Glutaredoxin (reduced) => DCDP + Glutaredoxin (oxidized) + H2O in the cytosol. Ribonucleoside-diphosphate reductase (CDP) (glutaredoxin), encoded by M970_051390-t41_1-p1.
- ATP + DCMP => ADP + DCDP in the cytosol. Cytidylate kinase (dCMP) (EC 2.7.4.25, 2.7.4.13, 2.7.4.14), encoded by M970_031200-t41_1-p1.
- 5,6-dihydrouracil + Nicotinamide adenine dinucleotide => H+ + Nicotinamide adenine dinucleotide - reduced + Uracil in the cytosol. Dihydrouracil dehydrogenase (NAD) (EC 1.3.1.1), encoded by M970_111310-t41_1-p1.
- ADP + Reduced thioredoxin => DADP + H2O + Oxidized thioredoxin in the cytosol. Ribonucleoside-diphosphate reductase (ADP) (EC 1.17.4.1), encoded by (M970_060670-t41_1-p1 and M970_100840-t41_1-p1) or M970_100840-t41_1-p1.
- Reduced thioredoxin + UDP => DUDP + H2O + Oxidized thioredoxin in the cytosol. Ribonucleoside-diphosphate reductase (UDP) (EC 1.17.4.1), encoded by (M970_060670-t41_1-p1 and M970_100840-t41_1-p1) or M970_100840-t41_1-p1.

Genes: M970_060600-t41_1-p1, M970_010560-t41_1-p1, M970_060380-t41_1-p1, M970_061520-t41_1-p1, M970_051390-t41_1-p1, M970_060670-t41_1-p1, M970_100840-t41_1-p1, M970_100880-t41_1-p1, M970_011080-t41_1-p1, M970_092000-t41_1-p1, M970_031200-t41_1-p1, M970_040510-t41_1-p1, M970_041170-t41_1-p1, M970_081190-t41_1-p1, M970_111310-t41_1-p1, M970_080050-t41_1-p1